Pathway: Microbial metabolism in diverse environments - Leptotrichia shahii
KEGG pathway lsz01120
Organism: Leptotrichia shahii (Prokaryotes > Bacteria > Fusobacteriota > Leptotrichia)
The steps and any description are KEGG's general ones. This genome's genes are matched to them by orthology.
Class: Pathway map

Phosphate acetyltransferase-acetate kinase pathway, acetyl-CoA => acetate (module M00579, complete in this genome):
1) Acetyl-CoA <=> Acetyl phosphate. Acetyl-CoA + Orthophosphate <=> CoA + Acetyl phosphate (R00230, EC 2.3.1.8). Catalysed by phosphate acetyltransferase: JCM16776_1845.
2) Acetyl phosphate <=> Acetate. ATP + Acetate <=> ADP + Acetyl phosphate (R00315, EC 2.7.2.1). Catalysed by acetate kinase: JCM16776_1844.

Reductive pentose phosphate cycle (Calvin cycle) (module M00165, partly present):
1) CO2 + D-Ribulose 1,5-bisphosphate <=> 3-Phospho-D-glycerate. Reaction R00024. No gene is listed for this step.
2) 3-Phospho-D-glycerate <=> 3-Phospho-D-glyceroyl phosphate. ATP + 3-Phospho-D-glycerate <=> ADP + 3-Phospho-D-glyceroyl phosphate (R01512, EC 2.7.2.3). Catalysed by phosphoglycerate kinase: JCM16776_0120.
3) 3-Phospho-D-glyceroyl phosphate <=> D-Glyceraldehyde 3-phosphate. D-Glyceraldehyde 3-phosphate + Orthophosphate + NAD+ <=> 3-Phospho-D-glyceroyl phosphate + NADH + H+ (R01061, EC 1.2.1.12). Catalysed by glyceraldehyde 3-phosphate dehydrogenase (phosphorylating): JCM16776_1939.
4) D-Glyceraldehyde 3-phosphate <=> Glycerone phosphate (R01015, EC 5.3.1.1). Catalysed by triosephosphate isomerase (TIM): JCM16776_0200.
5) D-Glyceraldehyde 3-phosphate + Glycerone phosphate <=> D-Fructose 1,6-bisphosphate. D-Fructose 1,6-bisphosphate <=> Glycerone phosphate + D-Glyceraldehyde 3-phosphate (R01068, EC 4.1.2.13). Catalysed by fructose-bisphosphate aldolase, class I: fda (JCM16776_0422); fructose-bisphosphate aldolase, class II: JCM16776_1753.
6) D-Fructose 1,6-bisphosphate <=> D-Fructose 6-phosphate. Reaction R00762. No gene is listed for this step.
7) D-Fructose 6-phosphate + D-Glyceraldehyde 3-phosphate <=> D-Erythrose 4-phosphate + D-Xylulose 5-phosphate (R01067, EC 2.2.1.1). Catalysed by transketolase: JCM16776_0251, JCM16776_0252.
8) D-Erythrose 4-phosphate + Glycerone phosphate <=> Sedoheptulose 1,7-bisphosphate. Sedoheptulose 1,7-bisphosphate <=> Glycerone phosphate + D-Erythrose 4-phosphate (R01829, EC 4.1.2.13). Catalysed by fructose-bisphosphate aldolase, class I: fda; fructose-bisphosphate aldolase, class II: JCM16776_1753.
9) From the product of step 7: D-Erythrose 4-phosphate + D-Fructose 6-phosphate <=> Sedoheptulose 7-phosphate + D-Glyceraldehyde 3-phosphate. Reaction R08575. No gene is listed for this step.
10) From the product of step 8: Sedoheptulose 1,7-bisphosphate <=> Sedoheptulose 7-phosphate. Reaction R01845. No gene is listed for this step.
11) Sedoheptulose 7-phosphate + D-Glyceraldehyde 3-phosphate <=> D-Ribose 5-phosphate + D-Xylulose 5-phosphate (R01641, EC 2.2.1.1). Catalysed by transketolase: JCM16776_0251, JCM16776_0252.
12) D-Ribose 5-phosphate <=> D-Ribulose 5-phosphate (R01056, EC 5.3.1.6). Catalysed by ribose 5-phosphate isomerase B: rpiB2 (JCM16776_1110), JCM16776_1220.
13) From the product of step 11: D-Xylulose 5-phosphate <=> D-Ribulose 5-phosphate. D-Ribulose 5-phosphate <=> D-Xylulose 5-phosphate (R01529, EC 5.1.3.1). Catalysed by ribulose-phosphate 3-epimerase: JCM16776_1791.
14) D-Ribulose 5-phosphate <=> D-Ribulose 1,5-bisphosphate. Reaction R01523. No gene is listed for this step.

Pentose phosphate pathway (Pentose phosphate cycle) (module M00004, partly present):
1) beta-D-Glucose 6-phosphate <=> D-Glucono-1,5-lactone 6-phosphate. Reaction R02736 or R10907. No gene is listed for this step.
2) D-Glucono-1,5-lactone 6-phosphate <=> 6-Phospho-D-gluconate. Reaction R02035. No gene is listed for this step.
3) 6-Phospho-D-gluconate <=> D-Ribulose 5-phosphate. Reaction R01528 or R10221. No gene is listed for this step.
4) D-Ribulose 5-phosphate <=> D-Xylulose 5-phosphate. Reaction R01529 (JCM16776_1791), as in step 13 of module M00165.
5) From the product of step 3: D-Ribulose 5-phosphate <=> D-Ribose 5-phosphate. Reaction R01056 (rpiB2, JCM16776_1220), as in step 12 of module M00165.
6) D-Ribose 5-phosphate + D-Xylulose 5-phosphate <=> Sedoheptulose 7-phosphate + D-Glyceraldehyde 3-phosphate. Reaction R01641 (JCM16776_0251, JCM16776_0252), as in step 11 of module M00165.
7) Sedoheptulose 7-phosphate + D-Glyceraldehyde 3-phosphate <=> D-Erythrose 4-phosphate + D-Fructose 6-phosphate. Reaction R08575. No gene is listed for this step.
8) D-Erythrose 4-phosphate + D-Xylulose 5-phosphate <=> D-Fructose 6-phosphate + D-Glyceraldehyde 3-phosphate. Reaction R01067 (JCM16776_0251, JCM16776_0252), as in step 7 of module M00165.
9) D-Fructose 6-phosphate <=> alpha-D-Glucose 6-phosphate. alpha-D-Glucose 6-phosphate <=> D-Fructose 6-phosphate (R13199, EC 5.3.1.9). Catalysed by glucose-6-phosphate isomerase: pgi (JCM16776_0107).
10) alpha-D-Glucose 6-phosphate <=> beta-D-Glucose 6-phosphate (R02739, EC 5.3.1.9). Catalysed by glucose-6-phosphate isomerase: pgi.

C4-dicarboxylic acid cycle, phosphoenolpyruvate carboxykinase type (module M00170, partly present):
1) Phosphoenolpyruvate <=> Oxaloacetate. Orthophosphate + Oxaloacetate <=> H2O + Phosphoenolpyruvate + CO2 (R00345, EC 4.1.1.31). Catalysed by phosphoenolpyruvate carboxylase: JCM16776_1558.
2) Oxaloacetate <=> L-Aspartate. Reaction R00355. No gene is listed for this step.
3) L-Aspartate <=> Oxaloacetate. Reaction R00355. No gene is listed for this step.
4) Oxaloacetate <=> Phosphoenolpyruvate. ATP + Oxaloacetate <=> ADP + Phosphoenolpyruvate + CO2 (R00341, EC 4.1.1.49). Catalysed by phosphoenolpyruvate carboxykinase (ATP): JCM16776_1889.

Further reactions:
- Acetyl-CoA <=> Malonyl-CoA. ATP + Acetyl-CoA + HCO3- <=> ADP + Orthophosphate + Malonyl-CoA (R00742, EC 6.4.1.2). Catalysed by acetyl-CoA carboxylase, biotin carboxylase subunit: JCM16776_1433; acetyl-CoA carboxylase carboxyl transferase subunit alpha: JCM16776_0442; acetyl-CoA carboxylase carboxyl transferase subunit beta: JCM16776_0441; acetyl-CoA carboxylase biotin carboxyl carrier protein: JCM16776_1434, JCM16776_1821.
- Acetaldehyde <=> Acetyl-CoA. Acetaldehyde + CoA + NAD+ <=> Acetyl-CoA + NADH + H+ (R00228, EC 1.2.1.10). Catalysed by acetaldehyde dehydrogenase / alcohol dehydrogenase: JCM16776_1554.
- Acetyl-CoA <=> Pyruvate. 2 Reduced ferredoxin + Acetyl-CoA + CO2 + 2 H+ <=> 2 Oxidized ferredoxin + Pyruvate + CoA (R01196, EC 1.2.7.1). Catalysed by pyruvate-ferredoxin/flavodoxin oxidoreductase: JCM16776_1587.
- Acetyl-CoA <=> Pyruvate. Pyruvate + CoA + Oxidized flavodoxin <=> Acetyl-CoA + CO2 + Reduced flavodoxin (R10866, EC 1.2.8.1). Catalysed by pyruvate-ferredoxin/flavodoxin oxidoreductase: JCM16776_1587.
- Isocitrate <=> cis-Aconitate. Isocitrate <=> cis-Aconitate + H2O (R01900, EC 4.2.1.3). Catalysed by aconitate hydratase A / 2-methylisocitrate dehydratase: JCM16776_0837.
- cis-Aconitate <=> Citrate. Citrate <=> cis-Aconitate + H2O (R01325, EC 4.2.1.3). Catalysed by aconitate hydratase A / 2-methylisocitrate dehydratase: JCM16776_0837.
- Oxaloacetate + Acetyl-CoA <=> Citrate. Citrate + CoA <=> Acetyl-CoA + H2O + Oxaloacetate (R00351, EC 2.3.3.5). Catalysed by 2-methylcitrate synthase: JCM16776_0839.
- 2-Oxoglutarate <=> L-Glutamate. L-Glutamate + NADP+ + H2O <=> 2-Oxoglutarate + Ammonia + NADPH + H+ (R00248, EC 1.4.1.13). Catalysed by glutamate synthase (NADPH) large chain: JCM16776_0632; glutamate synthase (NADPH) small chain: JCM16776_0633.
- Glycine <=> L-Serine. 5,10-Methylenetetrahydrofolate + Glycine + H2O <=> Tetrahydrofolate + L-Serine (R00945, EC 2.1.2.1). Catalysed by glycine hydroxymethyltransferase: glyA (JCM16776_1072).
- 2-Phospho-D-glycerate <=> Phosphoenolpyruvate. 2-Phospho-D-glycerate <=> Phosphoenolpyruvate + H2O (R00658, EC 4.2.1.11). Catalysed by enolase 1/2/3: eno (JCM16776_0218).
- Formate + Tetrahydrofolate <=> 10-Formyltetrahydrofolate. Tetrahydrofolate + Formate + ATP <=> ADP + Orthophosphate + 10-Formyltetrahydrofolate (R00943, EC 6.3.4.3). Catalysed by formate--tetrahydrofolate ligase: JCM16776_0417.
- 10-Formyltetrahydrofolate <=> 5,10-Methenyltetrahydrofolate. 5,10-Methenyltetrahydrofolate + H2O <=> 10-Formyltetrahydrofolate + H+ (R01655, EC 3.5.4.9). Catalysed by methylenetetrahydrofolate dehydrogenase (NADP+) / methenyltetrahydrofolate cyclohydrolase: JCM16776_1822.
- 5,10-Methenyltetrahydrofolate <=> 5,10-Methylenetetrahydrofolate. 5,10-Methylenetetrahydrofolate + NADP+ <=> 5,10-Methenyltetrahydrofolate + NADPH (R01220, EC 1.5.1.5). Catalysed by methylenetetrahydrofolate dehydrogenase (NADP+) / methenyltetrahydrofolate cyclohydrolase: JCM16776_1822.
- 5,10-Methylenetetrahydrofolate <=> 5-Methyltetrahydrofolate. 5-Methyltetrahydrofolate + NAD+ <=> 5,10-Methylenetetrahydrofolate + NADH + H+ (R07168, EC 1.5.1.54). Catalysed by methylenetetrahydrofolate reductase (NADH): JCM16776_0470.
- L-Aspartate <=> 4-Phospho-L-aspartate. ATP + L-Aspartate <=> ADP + 4-Phospho-L-aspartate (R00480, EC 2.7.2.4). Catalysed by aspartate kinase: JCM16776_0805, JCM16776_1179.
- 4-Phospho-L-aspartate <=> L-Aspartate 4-semialdehyde. L-Aspartate 4-semialdehyde + Orthophosphate + NADP+ <=> 4-Phospho-L-aspartate + NADPH + H+ (R02291, EC 1.2.1.11). Catalysed by aspartate-semialdehyde dehydrogenase: JCM16776_0673.
- D-Fructose 6-phosphate <=> D-Fructose 1,6-bisphosphate. ATP + D-Fructose 6-phosphate <=> ADP + D-Fructose 1,6-bisphosphate (R00756, EC 2.7.1.11). Catalysed by 6-phosphofructokinase 1: JCM16776_1251.
- Sulfate <=> Adenylyl sulfate. ATP + Sulfate <=> Diphosphate + Adenylyl sulfate (R00529, EC 2.7.7.4). Catalysed by sulfate adenylyltransferase subunit 1: JCM16776_1591; sulfate adenylyltransferase subunit 2: JCM16776_1592.
- Sulfite <=> Hydrogen sulfide. Hydrogen sulfide + 3 NADP+ + 3 H2O <=> Sulfite + 3 NADPH + 3 H+ (R00858, EC 1.8.1.2). Catalysed by anaerobic sulfite reductase subunit C: JCM16776_1045; anaerobic sulfite reductase subunit A: JCM16776_1047; anaerobic sulfite reductase subunit B: JCM16776_1046.
- Sulfite <=> Hydrogen sulfide. Hydrogen sulfide + 6 Oxidized ferredoxin + 3 H2O <=> Sulfite + 6 Reduced ferredoxin + 6 H+ (R00859, EC 1.8.7.1). Catalysed by sulfite reductase (ferredoxin): JCM16776_1596.
- Adenylyl sulfate <=> Sulfite. AMP + Sulfite + FAD <=> Adenylyl sulfate + FADH2 (R08553, EC 1.8.99.2). Catalysed by adenylylsulfate reductase, subunit A: JCM16776_1594; adenylylsulfate reductase, subunit B: JCM16776_1593.
- (Z)-But-2-ene-1,2,3-tricarboxylate <=> (2S,3R)-3-Hydroxybutane-1,2,3-tricarboxylate. (2S,3R)-3-Hydroxybutane-1,2,3-tricarboxylate <=> (Z)-But-2-ene-1,2,3-tricarboxylate + H2O (R04425, EC 4.2.1.99). Catalysed by aconitate hydratase A / 2-methylisocitrate dehydratase: JCM16776_0837.
- Ethylene glycol <=> Glycolaldehyde. Ethylene glycol + NAD+ <=> Glycolaldehyde + NADH + H+ (R01781, EC 1.1.1.77). Catalysed by lactaldehyde reductase: JCM16776_1129.
- Pyruvate <=> Phosphoenolpyruvate. ATP + Pyruvate <=> ADP + Phosphoenolpyruvate (R00200, EC 2.7.1.40). Catalysed by pyruvate kinase: JCM16776_1250.
- Pyruvate <=> Acetyl-CoA. Pyruvate + CoA + NAD+ <=> Acetyl-CoA + CO2 + NADH + H+ (R00209, EC 1.2.1.104). Catalysed by pyruvate dehydrogenase E1 component subunit alpha: JCM16776_1647; pyruvate dehydrogenase E1 component subunit beta: JCM16776_1646; dihydrolipoyl dehydrogenase: lpdA (JCM16776_1644); pyruvate dehydrogenase E2 component (dihydrolipoyllysine-residue acetyltransferase): JCM16776_1645.
- Pyruvate <=> Acetyl-CoA. Acetyl-CoA + Formate <=> CoA + Pyruvate (R00212, EC 2.3.1.54). Catalysed by formate C-acetyltransferase: pflB (JCM16776_0245).
- L-Glutamate <=> L-Glutamine. 2 L-Glutamate + NADP+ <=> L-Glutamine + 2-Oxoglutarate + NADPH + H+ (R00114, EC 1.4.1.13). Catalysed by glutamate synthase (NADPH) large chain: JCM16776_0632; glutamate synthase (NADPH) small chain: JCM16776_0633.
- L-Glutamate <=> 2-Oxoglutarate. L-Glutamate + NAD+ + H2O <=> 2-Oxoglutarate + Ammonia + NADH + H+ (R00243, EC 1.4.1.2). Catalysed by glutamate dehydrogenase: JCM16776_1798.
- 2-Oxoglutarate <=> Succinyl-CoA. 2-Oxoglutarate + CoA + NAD+ <=> Succinyl-CoA + CO2 + NADH + H+ (R08549, EC 1.2.1.105). Catalysed by dihydrolipoyl dehydrogenase: lpdA.
- L-Glutamate <=> L-Glutamyl-tRNA(Glu). tRNA(Glu) + L-Glutamate + ATP <=> L-Glutamyl-tRNA(Glu) + Diphosphate + AMP (R05578, EC 6.1.1.17). Catalysed by glutamyl-tRNA synthetase: JCM16776_0820.
- L-Glutamyl-tRNA(Glu) <=> (S)-4-Amino-5-oxopentanoate. L-Glutamyl-tRNA(Glu) + NADPH + H+ <=> (S)-4-Amino-5-oxopentanoate + tRNA(Glu) + NADP+ (R04109, EC 1.2.1.70). Catalysed by glutamyl-tRNA reductase: JCM16776_0026.
- (S)-4-Amino-5-oxopentanoate <=> 5-Aminolevulinate. 5-Aminolevulinate <=> (S)-4-Amino-5-oxopentanoate (R02272, EC 5.4.3.8). Catalysed by glutamate-1-semialdehyde 2,1-aminomutase: JCM16776_1541.
- 5-Aminolevulinate <=> Porphobilinogen. 2 5-Aminolevulinate <=> Porphobilinogen + 2 H2O (R00036, EC 4.2.1.24). Catalysed by porphobilinogen synthase: JCM16776_1536.
- Porphobilinogen <=> Hydroxymethylbilane. 4 Porphobilinogen + H2O <=> Hydroxymethylbilane + 4 Ammonia (R00084, EC 2.5.1.61). Catalysed by hydroxymethylbilane synthase: hemC (JCM16776_0025).
- Hydroxymethylbilane <=> Uroporphyrinogen III. Hydroxymethylbilane <=> Uroporphyrinogen III + H2O (R03165, EC 4.2.1.75). Catalysed by uroporphyrinogen III methyltransferase / synthase: JCM16776_0024.
- Uroporphyrinogen III <=> Precorrin 2. 2 S-Adenosyl-L-methionine + Uroporphyrinogen III <=> 2 S-Adenosyl-L-homocysteine + Precorrin 2 (R03194, EC 2.1.1.107). Catalysed by uroporphyrinogen III methyltransferase / synthase: JCM16776_0024.
- Isocitrate <=> 2-Oxoglutarate. Isocitrate + NAD+ <=> 2-Oxoglutarate + CO2 + NADH + H+ (R00709, EC 1.1.1.41). Catalysed by isocitrate dehydrogenase (NAD+): JCM16776_0838.
- 3-Phospho-D-glycerate <=> 3-Phosphonooxypyruvate. 3-Phospho-D-glycerate + NAD+ <=> 3-Phosphonooxypyruvate + NADH + H+ (R01513, EC 1.1.1.95). Catalysed by D-3-phosphoglycerate dehydrogenase / 2-oxoglutarate reductase: JCM16776_0935.
- D-Glyceraldehyde 3-phosphate <=> 3-Phospho-D-glycerate. D-Glyceraldehyde 3-phosphate + NADP+ + H2O <=> 3-Phospho-D-glycerate + NADPH + H+ (R01058, EC 1.2.1.9). Catalysed by glyceraldehyde-3-phosphate dehydrogenase (NADP+): JCM16776_1774.
- D-Ribose 5-phosphate <=> 5-Phospho-alpha-D-ribose 1-diphosphate. ATP + D-Ribose 5-phosphate <=> AMP + 5-Phospho-alpha-D-ribose 1-diphosphate (R01049, EC 2.7.6.1). Catalysed by ribose-phosphate pyrophosphokinase: JCM16776_1675.
- Glutaconyl-1-CoA <=> Crotonoyl-CoA. Glutaconyl-1-CoA <=> Crotonoyl-CoA + CO2 (R03028, EC 1.3.8.6, 7.2.4.5). Catalysed by carboxybiotin decarboxylase: JCM16776_1884; glutaconyl-CoA/methylmalonyl-CoA decarboxylase subunit gamma: JCM16776_1885.
- L-Serine <=> O-Acetyl-L-serine. L-Serine + Acetyl-CoA <=> O-Acetyl-L-serine + CoA (R00586, EC 2.3.1.30). Catalysed by serine O-acetyltransferase: JCM16776_1926.
- Hydrogen sulfide + O-Acetyl-L-serine <=> Acetate + L-Cysteine. O-Acetyl-L-serine + Hydrogen sulfide <=> L-Cysteine + Acetate (R00897, EC 2.5.1.47). Catalysed by cysteine synthase: JCM16776_1925.
- L-Serine <=> 5,10-Methylenetetrahydromethanopterin. L-Serine + 5,6,7,8-Tetrahydromethanopterin <=> 5,10-Methylenetetrahydromethanopterin + Glycine + H2O (R09099, EC 2.1.2.1). Catalysed by glycine hydroxymethyltransferase: glyA.
- 2-Phospho-D-glycerate <=> 3-Phospho-D-glycerate (R01518, EC 5.4.2.11, 5.4.2.12). Catalysed by 2,3-bisphosphoglycerate-dependent phosphoglycerate mutase: JCM16776_1678; 2,3-bisphosphoglycerate-independent phosphoglycerate mutase: JCM16776_0503.
- alpha-D-Glucose 6-phosphate <=> beta-D-Fructose 6-phosphate (R02740, EC 5.3.1.9). Catalysed by glucose-6-phosphate isomerase: pgi.
- L-Aspartate 4-semialdehyde <=> (2S,4S)-4-Hydroxy-2,3,4,5-tetrahydrodipicolinate. L-Aspartate 4-semialdehyde + Pyruvate <=> (2S,4S)-4-Hydroxy-2,3,4,5-tetrahydrodipicolinate + H2O (R10147, EC 4.3.3.7). Catalysed by 4-hydroxy-tetrahydrodipicolinate synthase: JCM16776_1176.
- Ammonia <=> L-Glutamine. ATP + L-Glutamate + Ammonia <=> ADP + Orthophosphate + L-Glutamine (R00253, EC 6.3.1.2). Catalysed by glutamine synthetase: JCM16776_0631, JCM16776_1520, JCM16776_1521.
- 3'-Phosphoadenylyl sulfate <=> Adenylyl sulfate. 3'-Phosphoadenylyl sulfate + H2O <=> Adenylyl sulfate + Orthophosphate (R00508, EC 3.1.3.7). Catalysed by bifunctional oligoribonuclease and PAP phosphatase NrnA: JCM16776_1629.
- Hydrogen sulfide <=> Sulfite. Sulfite + 3 NADH + 3 H+ <=> Hydrogen sulfide + 3 NAD+ + 3 H2O (R10146). Catalysed by anaerobic sulfite reductase subunit C: JCM16776_1045; anaerobic sulfite reductase subunit A: JCM16776_1047; anaerobic sulfite reductase subunit B: JCM16776_1046.
- Thiosulfate <=> Sulfite. Thiosulfate + Cyanide ion <=> Sulfite + Thiocyanate (R01931, EC 2.8.1.1). Catalysed by thiosulfate sulfurtransferase: glpE (JCM16776_1478).
- D-Glucose 1-phosphate <=> UDP-glucose. UTP + D-Glucose 1-phosphate <=> Diphosphate + UDP-glucose (R00289, EC 2.7.7.9). Catalysed by UTP--glucose-1-phosphate uridylyltransferase: JCM16776_1051, JCM16776_1894.
- (R)-Lactate <=> Pyruvate. (R)-Lactate + NAD+ <=> Pyruvate + NADH + H+ (R00704, EC 1.1.1.28). Catalysed by D-lactate dehydrogenase: JCM16776_0807.
- Ethanol <=> Acetaldehyde. Ethanol + NAD+ <=> Acetaldehyde + NADH + H+ (R00754, EC 1.1.1.1). Catalysed by acetaldehyde dehydrogenase / alcohol dehydrogenase: JCM16776_1554; alcohol dehydrogenase, propanol-preferring: JCM16776_0580.
- D-Fructose 1-phosphate <=> Glycerone phosphate. D-Fructose 1-phosphate <=> Glycerone phosphate + D-Glyceraldehyde (R02568, EC 4.1.2.13). Catalysed by fructose-bisphosphate aldolase, class I: fda; fructose-bisphosphate aldolase, class II: JCM16776_1753.
- beta-D-Glucose <=> beta-D-Glucose 6-phosphate. ATP + beta-D-Glucose <=> ADP + beta-D-Glucose 6-phosphate (R01600, EC 2.7.1.2). Catalysed by glucokinase: JCM16776_0845.
- alpha-D-Glucose <=> alpha-D-Glucose 6-phosphate. ATP + alpha-D-Glucose <=> ADP + alpha-D-Glucose 6-phosphate (R01786, EC 2.7.1.2). Catalysed by glucokinase: JCM16776_0845.
- D-Glucose 1-phosphate <=> alpha-D-Glucose 6-phosphate (R00959, EC 5.4.2.2). Catalysed by phosphoglucomutase: JCM16776_1720.
- Butanal <=> Butanoyl-CoA. Butanal + CoA + NAD+ <=> Butanoyl-CoA + NADH + H+ (R01172, EC 1.2.1.10). Catalysed by acetaldehyde dehydrogenase / alcohol dehydrogenase: JCM16776_1554.
- Butanoyl-CoA <=> Crotonoyl-CoA. Butanoyl-CoA + NAD+ <=> Crotonoyl-CoA + NADH + H+ (R01171, EC 1.3.1.44). Catalysed by enoyl-[acyl-carrier protein] reductase / trans-2-enoyl-CoA reductase (NAD+): JCM16776_1373.
- L-Homoserine <=> O-Phospho-L-homoserine. ATP + L-Homoserine <=> ADP + O-Phospho-L-homoserine (R01771, EC 2.7.1.39). Catalysed by homoserine kinase: JCM16776_0937.
- O-Phospho-L-homoserine <=> L-Threonine. O-Phospho-L-homoserine + H2O <=> L-Threonine + Orthophosphate (R01466, EC 4.2.3.1). Catalysed by threonine synthase: JCM16776_0788.
- L-Threonine <=> Glycine. L-Threonine <=> Glycine + Acetaldehyde (R00751, EC 4.1.2.48). Catalysed by threonine aldolase: ltaE (JCM16776_0238).
- L-Homoserine <=> L-Aspartate 4-semialdehyde. L-Homoserine + NAD+ <=> L-Aspartate 4-semialdehyde + NADH + H+ (R01773, EC 1.1.1.3). Catalysed by homoserine dehydrogenase: JCM16776_0804.
- L-Homoserine <=> L-Aspartate 4-semialdehyde. L-Homoserine + NADP+ <=> L-Aspartate 4-semialdehyde + NADPH + H+ (R01775, EC 1.1.1.3). Catalysed by homoserine dehydrogenase: JCM16776_0804.
- L-Homoserine <=> O-Succinyl-L-homoserine. Succinyl-CoA + L-Homoserine <=> CoA + O-Succinyl-L-homoserine (R01777, EC 2.3.1.46). Catalysed by homoserine O-succinyltransferase/O-acetyltransferase: JCM16776_0902.
- (S)-Lactate <=> (S)-Malate. (S)-Malate <=> (S)-Lactate + CO2 (R11074, EC 4.1.1.101). Catalysed by malolactic enzyme: JCM16776_1109.
- LL-2,6-Diaminoheptanedioate <=> meso-2,6-Diaminoheptanedioate (R02735, EC 5.1.1.7). Catalysed by diaminopimelate epimerase: JCM16776_1177.
- meso-2,6-Diaminoheptanedioate <=> L-Lysine. meso-2,6-Diaminoheptanedioate <=> L-Lysine + CO2 (R00451, EC 4.1.1.20). Catalysed by diaminopimelate decarboxylase: JCM16776_1180.
- D-Fructose <=> D-Fructose 1-phosphate. Protein N(pi)-phospho-L-histidine + D-Fructose <=> Protein histidine + D-Fructose 1-phosphate (R03232, EC 2.7.1.202). Catalysed by fructose PTS system EIIBC or EIIC component: JCM16776_0576.
- D-Allose 6-phosphate <=> D-Allulose 6-phosphate (R09030, EC 5.3.1.6). Catalysed by ribose 5-phosphate isomerase B: rpiB2, JCM16776_1220.
- 2,3,4,5-Tetrahydrodipicolinate <=> (2S,4S)-4-Hydroxy-2,3,4,5-tetrahydrodipicolinate. 2,3,4,5-Tetrahydrodipicolinate + NAD+ + H2O <=> (2S,4S)-4-Hydroxy-2,3,4,5-tetrahydrodipicolinate + NADH + H+ (R04198, EC 1.17.1.8). Catalysed by 4-hydroxy-tetrahydrodipicolinate reductase: JCM16776_0466.
- 2,3,4,5-Tetrahydrodipicolinate <=> (2S,4S)-4-Hydroxy-2,3,4,5-tetrahydrodipicolinate. 2,3,4,5-Tetrahydrodipicolinate + NADP+ + H2O <=> (2S,4S)-4-Hydroxy-2,3,4,5-tetrahydrodipicolinate + NADPH + H+ (R04199, EC 1.17.1.8). Catalysed by 4-hydroxy-tetrahydrodipicolinate reductase: JCM16776_0466.
- N-Succinyl-LL-2,6-diaminoheptanedioate <=> N-Succinyl-2-L-amino-6-oxoheptanedioate. N-Succinyl-LL-2,6-diaminoheptanedioate + 2-Oxoglutarate <=> N-Succinyl-2-L-amino-6-oxoheptanedioate + L-Glutamate (R04475, EC 2.6.1.17). Catalysed by acetylornithine/N-succinyldiaminopimelate aminotransferase: JCM16776_0620.
- Chloroacetic acid <=> Glycolate. Chloroacetic acid + H2O <=> Glycolate + Hydrochloric acid (R05287, EC 3.8.1.2). Catalysed by 2-haloacid dehalogenase: JCM16776_0450.
- trans-3-Chloro-2-propene-1-ol <=> trans-3-Chloroallyl aldehyde. trans-3-Chloro-2-propene-1-ol + NAD+ <=> trans-3-Chloroallyl aldehyde + NADH + H+ (R05233, EC 1.1.1.1). Catalysed by acetaldehyde dehydrogenase / alcohol dehydrogenase: JCM16776_1554; alcohol dehydrogenase, propanol-preferring: JCM16776_0580.
- cis-3-Chloro-2-propene-1-ol <=> cis-3-Chloroallyl aldehyde. cis-3-Chloro-2-propene-1-ol + NAD+ <=> cis-3-Chloroallyl aldehyde + NADH + H+ (R05234, EC 1.1.1.1). Catalysed by acetaldehyde dehydrogenase / alcohol dehydrogenase: JCM16776_1554; alcohol dehydrogenase, propanol-preferring: JCM16776_0580.
- 1-Hydroxymethylnaphthalene <=> 1-Naphthaldehyde. 1-Hydroxymethylnaphthalene + NAD+ <=> 1-Naphthaldehyde + NADH + H+ (R06917, EC 1.1.1.1). Catalysed by acetaldehyde dehydrogenase / alcohol dehydrogenase: JCM16776_1554; alcohol dehydrogenase, propanol-preferring: JCM16776_0580.
- (2-Naphthyl)methanol <=> 2-Naphthaldehyde. (2-Naphthyl)methanol + NAD+ <=> 2-Naphthaldehyde + NADH + H+ (R06927, EC 1.1.1.1). Catalysed by acetaldehyde dehydrogenase / alcohol dehydrogenase: JCM16776_1554; alcohol dehydrogenase, propanol-preferring: JCM16776_0580.
- scyllo-Inositol <=> 2,4,6/3,5-Pentahydroxycyclohexanone. scyllo-Inositol + NADP+ <=> 2,4,6/3,5-Pentahydroxycyclohexanone + NADPH + H+ (R09954, EC 1.1.1.-). Catalysed by scyllo-inositol 2-dehydrogenase (NADP+): JCM16776_1084.

Modules complete in this genome:
- Phosphate acetyltransferase-acetate kinase pathway, acetyl-CoA => acetate (M00579)

Related pathways:
- Glycolysis / Gluconeogenesis; Citrate cycle (TCA cycle); Pentose phosphate pathway; Fructose and mannose metabolism; Purine metabolism; Glycine, serine and threonine metabolism; Lysine biosynthesis; Tyrosine metabolism; Phenylalanine metabolism; Inositol phosphate metabolism; Pyruvate metabolism; Chloroalkane and chloroalkene degradation; Naphthalene degradation; Glyoxylate and dicarboxylate metabolism; Methane metabolism; Carbon fixation by Calvin cycle; Other carbon fixation pathways; Vitamin B6 metabolism; Nicotinate and nicotinamide metabolism; Limonene degradation; Nitrogen metabolism; Sulfur metabolism
